Cardiolipin Biosynthesis CL(14:0/i-16:0/i-19:0/a-25:0) (SMP0278156)

Organism: Mus musculus
Category: Metabolite Pathway / Metabolic

Summary
Cardiolipin (CL) is an important component of the inner mitochondrial membrane where it constitutes about 20% of the total lipid composition. It is essential for the optimal function of numerous enzymes that are involved in mitochondrial energy metabolism (Wikipedia). Cardiolipin biosynthesis occurs mainly in the mitochondria, but there also exists an alternative synthesis route for CDP-diacylglycerol that takes place in the endoplasmic reticulum. This second route may supplement this pathway. All membrane-localized enzymes are coloured dark green in the image. First, dihydroxyacetone phosphate (or glycerone phosphate) from glycolysis is used by the cytosolic enzyme glycerol-3-phosphate dehydrogenase [NAD(+)] to synthesize sn-glycerol 3-phosphate. Second, the mitochondrial outer membrane enzyme glycerol-3-phosphate acyltransferase esterifies an acyl-group to the sn-1 position of sn-glycerol 3-phosphate to form 1-acyl-sn-glycerol 3-phosphate (lysophosphatidic acid or LPA). Third, the enzyme 1-acyl-sn-glycerol-3-phosphate acyltransferase converts LPA into phosphatidic acid (PA or 1,2-diacyl-sn-glycerol 3-phosphate) by esterifying an acyl-group to the sn-2 position of the glycerol backbone. PA is then transferred to the inner mitochondrial membrane to continue cardiolipin synthesis. Fourth, magnesium-dependent phosphatidate cytidylyltransferase catalyzes the conversion of PA into CDP-diacylglycerol. Fifth, CDP-diacylglycerol--glycerol-3-phosphate 3-phosphatidyltransferase synthesizes phosphatidylglycerophosphate (PGP). Sixth, phosphatidylglycerophosphatase and protein-tyrosine phosphatase dephosphorylates PGP to form phosphatidylglycerol (PG). Last, cardiolipin synthase catalyzes the synthesis of cardiolipin by transferring a phosphatidyl group from a second CDP-diacylglycerol to PG. It requires a divalent metal cation cofactor.

References
PMID 3027100, PMID 3755721, PMID 3015943, PMID 1721057, PMID 16682971, PMID 16141072